# Cardiolipin Biosynthesis CL(18:2(9Z,12Z)/20:4(5Z,8Z,11Z,14Z)/16:0/18:1(9Z)) (SMP0249906)

Organism: Homo sapiens
Category: Metabolite Pathway / Metabolic

## Summary
Cardiolipin (CL) is an important component of the inner mitochondrial membrane where it constitutes about 20% of the total lipid composition. It is essential for the optimal function of numerous enzymes that are involved in mitochondrial energy metabolism (Wikipedia). Cardiolipin biosynthesis occurs mainly in the mitochondria, but there also exists an alternative synthesis route for CDP-diacylglycerol that takes place in the endoplasmic reticulum. This second route may supplement this pathway. All membrane-localized enzymes are coloured dark green in the image. First, dihydroxyacetone phosphate (or glycerone phosphate) from glycolysis is used by the cytosolic enzyme glycerol-3-phosphate dehydrogenase [NAD(+)] to synthesize sn-glycerol 3-phosphate. Second, the mitochondrial outer membrane enzyme glycerol-3-phosphate acyltransferase esterifies an acyl-group to the sn-1 position of sn-glycerol 3-phosphate to form 1-acyl-sn-glycerol 3-phosphate (lysophosphatidic acid or LPA). Third, the enzyme 1-acyl-sn-glycerol-3-phosphate acyltransferase converts LPA into phosphatidic acid (PA or 1,2-diacyl-sn-glycerol 3-phosphate) by esterifying an acyl-group to the sn-2 position of the glycerol backbone. PA is then transferred to the inner mitochondrial membrane to continue cardiolipin synthesis. Fourth, magnesium-dependent phosphatidate cytidylyltransferase catalyzes the conversion of PA into CDP-diacylglycerol. Fifth, CDP-diacylglycerol--glycerol-3-phosphate 3-phosphatidyltransferase synthesizes phosphatidylglycerophosphate (PGP). Sixth, phosphatidylglycerophosphatase and protein-tyrosine phosphatase dephosphorylates PGP to form phosphatidylglycerol (PG). Last, cardiolipin synthase catalyzes the synthesis of cardiolipin by transferring a phosphatidyl group from a second CDP-diacylglycerol to PG. It requires a divalent metal cation cofactor.

## Reactions among these elements
1. Dihydroxyacetone phosphate + NADH => Glycerol 3-phosphate + NAD; catalyst: Glycerol-3-phosphate dehydrogenase [NAD(+)], cytoplasmic (GPD1)
2. Linoleoyl-CoA + Glycerol 3-phosphate => Coenzyme A + LysoPA(18:2(9Z,12Z)/0:0); catalyst: Glycerol-3-phosphate acyltransferase (GPAM), glycerol-3-phosphate acyltransferase
3. LysoPA(18:2(9Z,12Z)/0:0) + Arachidonyl-CoA => PA(18:2(9Z,12Z)/20:4(5Z,8Z,11Z,14Z)) + Coenzyme A; catalyst: 1-Acyl-sn-glycerol-3-phosphate acyltransferase epsilon (AGPAT5)
4. Cytidine triphosphate + PA(18:2(9Z,12Z)/20:4(5Z,8Z,11Z,14Z)) => Pyrophosphate + CDP-DG(18:2(9Z,12Z)/20:4(5Z,8Z,11Z,14Z)); catalyst: Phosphatidate cytidylyltransferase 2 (CDS2)
5. CDP-DG(18:2(9Z,12Z)/20:4(5Z,8Z,11Z,14Z)) + Glycerol 3-phosphate => PGP(18:2(9Z,12Z)/20:4(5Z,8Z,11Z,14Z)) + Cytidine monophosphate; catalyst: CDP-diacylglycerol--glycerol-3-phosphate 3-phosphatidyltransferase, mitochondrial (PGS1)

## Proteins
Glycerol-3-phosphate dehydrogenase [NAD(+)], cytoplasmic (GPD1, P21695); 1-Acyl-sn-glycerol-3-phosphate acyltransferase epsilon (AGPAT5, Q9NUQ2); Phosphatidate cytidylyltransferase 2 (CDS2, O95674); CDP-diacylglycerol--glycerol-3-phosphate 3-phosphatidyltransferase, mitochondrial (PGS1, Q32NB8); Phosphatidylglycerophosphatase and protein-tyrosine phosphatase 1 (PTPMT1, Q8WUK0); Cardiolipin synthase (CRLS1, Q9UJA2); Glycerol-3-phosphate acyltransferase

## Genes in the diagram
GPAM

## Metabolites
Arachidonyl-CoA; CDP-DG(16:0/18:1(9Z)); CDP-DG(18:2(9Z,12Z)/20:4(5Z,8Z,11Z,14Z)); Coenzyme A; Cytidine monophosphate; Cytidine triphosphate; Dihydroxyacetone phosphate; Glycerol 3-phosphate; Hydrogen Ion; Linoleoyl-CoA; LysoPA(18:2(9Z,12Z)/0:0); NAD; NADH; PA(18:2(9Z,12Z)/20:4(5Z,8Z,11Z,14Z)); PG(16:0/16:0); PGP(18:2(9Z,12Z)/20:4(5Z,8Z,11Z,14Z)); Phosphate; Pyrophosphate; Water

## References
PMID 16678169, PMID 21173190, PMID 22409430, PMID 16460752, PMID 24549054, PMID 7772607, PMID 14702039, PMID 17974005